De Novo Triacylglycerol Biosynthesis TG(a-21:0/a-17:0/17:0) (SMP0038305, PW039209)

Organism: Homo sapiens
Category: Metabolic

Summary
A triglyceride (TG, triacylglycerol, TAG, or triacylglyceride) is an ester derived from glycerol and three fatty acids. Triglycerides are the main constituents of body fat in humans and other animals, as well as vegetable fat. They are also present in the blood to enable the bidirectional transference of adipose fat and blood glucose from the liver, and are a major component of human skin oils. (Wikipedia) De novo biosynthesis of triglycerides is also known as the phosphatidic acid pathway, and it is mainly associated with the liver and adipose tissue. All membrane-localized enzymes are coloured dark green in the image. First, dihydroxyacetone phosphate (or glycerone phosphate) from glycolysis is used by the cytosolic enzyme glycerol-3-phosphate dehydrogenase [NAD(+)] to synthesize sn-glycerol 3-phosphate. Second, the mitochondrial outer membrane enzyme glycerol-3-phosphate acyltransferase esterifies an acyl-group to the sn-1 position of sn-glycerol 3-phosphate to form 1-acyl-sn-glycerol 3-phosphate (lysophosphatidic acid or LPA). The next three steps are localized to the endoplasmic reticulum membrane. The enzyme 1-acyl-sn-glycerol-3-phosphate acyltransferase converts LPA into phosphatidic acid (1,2-diacyl-sn-glycerol 3-phosphate) by esterifying an acyl-group to the sn-2 position of the glycerol backbone. Next, magnesium-dependent phosphatidate phosphatase catalyzes the conversion of phosphatidic acid into diacylglycerol. Last, the enzyme diacylglycerol O-acyltransferase synthesizes triacylglycerol from diacylglycerol and a fatty acyl-CoA.

Steps
1. NADH + Dihydroxyacetone phosphate + Hydrogen Ion => NAD + Glycerol 3-phosphate; catalysed by Glycerol-3-phosphate dehydrogenase [NAD(+)], cytoplasmic (GPD1)
2. Anteisoheneicosanoyl-CoA + Glycerol 3-phosphate => Coenzyme A + LPA(a-21:0/0:0); catalysed by Glycerol-3-phosphate acyltransferase 1, mitochondrial (GPAM)
3. Anteisoheptadecanoyl-CoA + LPA(a-21:0/0:0) => Coenzyme A + PA(a-21:0/a-17:0); catalysed by 1-acyl-sn-glycerol-3-phosphate acyltransferase alpha (AGPAT1)
4. Water + PA(a-21:0/a-17:0) => DG(a-21:0/a-17:0/0:0) + Phosphate; catalysed by Phosphatidate phosphatase LPIN1 (LPIN1)
5. DG(a-21:0/a-17:0/0:0) + Heptadecanoyl-CoA => Coenzyme A + TG(a-21:0/a-17:0/17:0); catalysed by Diacylglycerol O-acyltransferase 1 (DGAT1)

Linked pathways
Glycolysis via Dihydroxyacetone phosphate

Proteins
Glycerol-3-phosphate acyltransferase 1, mitochondrial (GPAM, Q9HCL2); Glycerol-3-phosphate dehydrogenase [NAD(+)], cytoplasmic (GPD1, P21695); 1-acyl-sn-glycerol-3-phosphate acyltransferase alpha (AGPAT1, Q99943); Diacylglycerol O-acyltransferase 1 (DGAT1, O75907); Phosphatidate phosphatase LPIN1 (LPIN1, Q14693)

Metabolites
Anteisoheneicosanoyl-CoA; Anteisoheptadecanoyl-CoA; Coenzyme A; DG(a-21:0/a-17:0/0:0); Dihydroxyacetone phosphate; Glycerol 3-phosphate; Heptadecanoyl-CoA; Hydrogen Ion; LPA(a-21:0/0:0); NAD; NADH; PA(a-21:0/a-17:0); Phosphate; TG(a-21:0/a-17:0/17:0); Water

References
PMID 18238778, PMID 21873652, PMID 16214399, PMID 8944226, PMID 24549054, PMID 7772607, PMID 14702039, PMID 17974005